ginsenosides biosynthesis in an organism or community that the file does not name
Subsystem of Prokaryote_Universal (emmamglass/reconstructor), a genome-scale metabolic model of an organism or community that the file does not name. It holds 15 reactions.
The model file names no subsystems; reactions are grouped by the subsystem or pathway that their identifiers have in BiGG, VMH, KEGG or MetaCyc, so a group may be only a fragment of its pathway.

1. rxn41235_c, EC 1.14.14.126
   3 O2 + beta-Amyrin + 3 Red-NADPH-Hemoprotein-Reductases <=> 4 H2O + 4 H+ + 3 Flavin + Caryophyllin  (cytosol)

2. rxn42103_c, EC 1.14.14.120
   O2 + Red-NADPH-Hemoprotein-Reductases + (20S)-Dammar-24-ene-3beta,20-diol <=> H2O + H+ + Flavin + (20S)-protopanaxadiol  (cytosol)

3. rxn43830_c, EC 1.14.14.121
   O2 + Red-NADPH-Hemoprotein-Reductases + (20S)-protopanaxadiol <=> H2O + H+ + Flavin + (3beta,6alpha,12beta)-dammar-24-ene-3,6,12,20-tetrol  (cytosol)

4. rxn40497_c, EC 2.4.1.dw
   UDP-glucose + (3beta,6alpha,12beta)-dammar-24-ene-3,6,12,20-tetrol <=> UDP + (20S)-ginsenoside Rh1  (cytosol)

5. rxn45035_c
   dTDP-rhamnose + (20S)-ginsenoside Rh1 <=> dTDP + ginsenoside Rg2  (cytosol)

6. rxn41204_c, EC 2.4.1.ds
   UDP-glucose + (3beta,6alpha,12beta)-dammar-24-ene-3,6,12,20-tetrol <=> UDP + (3beta,6alpha,12beta)-trihydroxydammar-24-en-20-yl beta-D-glucopyranoside  (cytosol)

7. rxn41641_c, EC 2.4.1.dv
   UDP-glucose + (3beta,6alpha,12beta)-trihydroxydammar-24-en-20-yl beta-D-glucopyranoside <=> UDP + Sanchinoside C1  (cytosol)

8. rxn42926_c, EC 2.4.1.dt
   UDP-glucose + (20S)-protopanaxadiol <=> UDP + (20S)-ginsenoside Rh2  (cytosol)

9. rxn45220_c
   UDP-glucose + (20S)-ginsenoside Rh2 <=> UDP + (20S)-ginsenoside Rg3  (cytosol)

10. rxn48519_c
   UDP-glucose + (20S)-protopanaxadiol <=> UDP + (3beta,12beta)-3,12-dihydroxydammar-24-en-20-yl beta-D-glucopyranoside  (cytosol)

11. rxn46266_c
   UDP-glucose + (3beta,12beta)-3,12-dihydroxydammar-24-en-20-yl beta-D-glucopyranoside <=> UDP + (3beta,12beta)-20-(beta-D-glucopyranosyloxy)-12-hydroxydammar-24-en-3-yl beta-D-glucopyranoside  (cytosol)

12. rxn44067_c, EC 2.4.1.du
   UDP-glucose + (3beta,12beta)-20-(beta-D-glucopyranosyloxy)-12-hydroxydammar-24-en-3-yl beta-D-glucopyranoside <=> UDP + (20S)-ginsenoside Rd  (cytosol)

13. RXN-8887 (rxn25213_c), EC 2.4.1.-
   (20S)-ginsenoside Rd + UDP-GLUCOSE <=> UDP + (20S)-ginsenoside Rb1  (cytosol)

14. RXN-8887 (rxn37377_c), EC 2.4.1.-, 2.4.1.314
   UDP-glucose + (20S)-ginsenoside Rd <=> UDP + (20S)-ginsenoside Rb1  (cytosol)

15. rxn48005_c, EC 2.4.1.dx
   UDP-glucose + Caryophyllin <=> UDP + oleanolate 3-O-beta-D-glucoside  (cytosol)